AGORA2 Pseudomonas stutzeri SLG510A3 8: Tyrosine metabolism
Organism: Pseudomonas stutzeri SLG510A3 8
4 reactions and 10 genes.
Reactions are grouped by the subsystem they have in other AGORA2 strains.

reaction | equation | compartment | EC | gene rule | PMID
PPND: prephenate dehydrogenase | Nicotinamide adenine dinucleotide + Prephenate => 3-(4-hydroxyphenyl)pyruvate + Carbon dioxide + Nicotinamide adenine dinucleotide - reduced | cytoplasm | 1.3.1.12 | Pseudomonas_stutzeri_SLG510A3_8__.RAST.CDS.2063 | -
34HPPOR: 4-Hydroxyphenylpyruvate:Oxygen Oxidoreductase | 3-(4-hydroxyphenyl)pyruvate + O2 => Carbon dioxide + homogentisate | cytoplasm | 1.13.11.27 | Pseudomonas_stutzeri_SLG510A3_8__.RAST.CDS.855 or Pseudomonas_stutzeri_SLG510A3_8__.RAST.CDS.282 | -
TYRTA: Tyrosine Transaminase | 2-Oxoglutarate + L-tyrosine <=> 3-(4-hydroxyphenyl)pyruvate + L-glutamate | cytoplasm | 2.6.1.1, 2.6.1.5, 2.6.1.57, 2.6.1.9 | Pseudomonas_stutzeri_SLG510A3_8__.RAST.CDS.2939 or Pseudomonas_stutzeri_SLG510A3_8__.RAST.CDS.2067 or Pseudomonas_stutzeri_SLG510A3_8__.RAST.CDS.3689 or Pseudomonas_stutzeri_SLG510A3_8__.RAST.CDS.3880 or Pseudomonas_stutzeri_SLG510A3_8__.RAST.CDS.3219 or (Pseudomonas_stutzeri_SLG510A3_8__.RAST.CDS.2062 and Pseudomonas_stutzeri_SLG510A3_8__.RAST.CDS.1035) | -
PPND2: PrephenateNADP+ oxidoreductase(decarboxylating) | Nicotinamide adenine dinucleotide phosphate + Prephenate => 3-(4-hydroxyphenyl)pyruvate + Carbon dioxide + Nicotinamide adenine dinucleotide phosphate - reduced | cytoplasm | 1.3.1.13 | Pseudomonas_stutzeri_SLG510A3_8__.RAST.CDS.2063 | -